# Cardiolipin Biosynthesis CL(a-13:0/14:0/18:0/19:0) (SMP0230606)

Organism: Homo sapiens
Category: Metabolite Pathway / Metabolic

## Description
Cardiolipin (CL) is an important component of the inner mitochondrial membrane where it constitutes about 20% of the total lipid composition. It is essential for the optimal function of numerous enzymes that are involved in mitochondrial energy metabolism (Wikipedia). Cardiolipin biosynthesis occurs mainly in the mitochondria, but there also exists an alternative synthesis route for CDP-diacylglycerol that takes place in the endoplasmic reticulum. This second route may supplement this pathway. All membrane-localized enzymes are coloured dark green in the image. First, dihydroxyacetone phosphate (or glycerone phosphate) from glycolysis is used by the cytosolic enzyme glycerol-3-phosphate dehydrogenase [NAD(+)] to synthesize sn-glycerol 3-phosphate. Second, the mitochondrial outer membrane enzyme glycerol-3-phosphate acyltransferase esterifies an acyl-group to the sn-1 position of sn-glycerol 3-phosphate to form 1-acyl-sn-glycerol 3-phosphate (lysophosphatidic acid or LPA). Third, the enzyme 1-acyl-sn-glycerol-3-phosphate acyltransferase converts LPA into phosphatidic acid (PA or 1,2-diacyl-sn-glycerol 3-phosphate) by esterifying an acyl-group to the sn-2 position of the glycerol backbone. PA is then transferred to the inner mitochondrial membrane to continue cardiolipin synthesis. Fourth, magnesium-dependent phosphatidate cytidylyltransferase catalyzes the conversion of PA into CDP-diacylglycerol. Fifth, CDP-diacylglycerol--glycerol-3-phosphate 3-phosphatidyltransferase synthesizes phosphatidylglycerophosphate (PGP). Sixth, phosphatidylglycerophosphatase and protein-tyrosine phosphatase dephosphorylates PGP to form phosphatidylglycerol (PG). Last, cardiolipin synthase catalyzes the synthesis of cardiolipin by transferring a phosphatidyl group from a second CDP-diacylglycerol to PG. It requires a divalent metal cation cofactor.

## Proteins
Glycerol-3-phosphate dehydrogenase [NAD(+)], cytoplasmic (GPD1, P21695); 1-Acyl-sn-glycerol-3-phosphate acyltransferase epsilon (AGPAT5, Q9NUQ2); Phosphatidate cytidylyltransferase 2 (CDS2, O95674); CDP-diacylglycerol--glycerol-3-phosphate 3-phosphatidyltransferase, mitochondrial (PGS1, Q32NB8); Phosphatidylglycerophosphatase and protein-tyrosine phosphatase 1 (PTPMT1, Q8WUK0); Cardiolipin synthase (CRLS1, Q9UJA2); Glycerol-3-phosphate acyltransferase

## Genes in the diagram
GPAM

## Metabolites
Anteisotridecanoyl-CoA; Coenzyme A; Cytidine monophosphate; Cytidine triphosphate; Dihydroxyacetone phosphate; Glycerol 3-phosphate; Hydrogen Ion; LysoPA(a-13:0/0:0); NAD; NADH; PG(16:0/16:0); Phosphate; Pyrophosphate; Tetradecanoyl-CoA ; Water

## Reactions among these elements
1. Dihydroxyacetone phosphate + NADH => Glycerol 3-phosphate + NAD; enzyme: Glycerol-3-phosphate dehydrogenase [NAD(+)], cytoplasmic (GPD1)
2. Anteisotridecanoyl-CoA + Glycerol 3-phosphate => Coenzyme A + LysoPA(a-13:0/0:0); enzyme: Glycerol-3-phosphate acyltransferase (GPAM)

## References
PMID 16678169, PMID 21173190, PMID 22409430, PMID 16460752, PMID 24549054, PMID 7772607, PMID 14702039, PMID 17974005